Cysteine Metabolism in Escherichia coli str. K-12 substr. MG1655
Subsystem of EX_glc__D_e10.0-EX_ade_e8.33Context_Model (extrevaro/e-merlin), a genome-scale metabolic model of Escherichia coli str. K-12 substr. MG1655. It holds 5 reactions and 15 genes.
The model file names no subsystems; reactions are grouped by the subsystem or pathway that their identifiers have in BiGG, VMH, KEGG or MetaCyc, so a group may be only a fragment of its pathway.

- Cys Gly C5H10N2O3S + H2O -> L-Cysteine + Glycine in the cytosol. Alanyl aminopeptidase (cys-gly) (EC 3.4.11.1, 3.4.11.2, 3.4.11.23), encoded by pepD or pepN or pepB or pepA.
- L-Cysteine + H2O -> Hydrogen sulfide + Ammonium + Pyruvate in the cytosol. Cysteine Desulfhydrase (EC 4.4.1.1, 4.4.1.28, 4.4.1.8), encoded by metC or tnaA.
- O-Acetyl-L-serine + Hydrogen sulfide -> Acetate + L-Cysteine + H+ in the cytosol. Cysteine synthase (EC 2.5.1.47, 2.5.1.65), encoded by cysK or cysM.
- 3'-Phosphoadenylyl sulfate + Reduced thioredoxin -> 2 H+ + Adenosine 3',5'-bisphosphate + Sulfite + Oxidized thioredoxin in the cytosol. Phosphoadenylyl-sulfate reductase (thioredoxin) (EC 1.8.4.8), encoded by (trxC and cysH) or (cysH and trxA).
- Glutaredoxin (reduced) + 3'-Phosphoadenylyl sulfate -> Glutaredoxin (oxidized) + 2 H+ + Adenosine 3',5'-bisphosphate + Sulfite in the cytosol. Phosphoadenylyl-sulfate reductase (glutaredoxin) (EC 1.8.4.8), encoded by (grxA and cysH) or (grxB and cysH) or (grxD and cysH) or (cysH and grxC).

Genes: pepD, pepN, pepB, pepA, metC, tnaA, cysK, cysM, trxC, cysH, trxA, grxA, grxB, grxD, grxC